One subsystem of 85698.0 (lanl/friendlyNets), a genome-scale metabolic model of Achromobacter xylosoxidans: 5 reactions and 4 genes.
The model file names no subsystems; reactions are grouped by the subsystem or pathway that their identifiers have in BiGG, VMH, KEGG or MetaCyc, so a group may be only a fragment of its pathway.

1. galactarate hydro-lyase (5-dehydro-4-deoxy-D-glucarate-forming), EC 4.2.1.42
   D-Mucic acid → 5-Dehydro-4-deoxy-D-glucarate + H2O  (cytosol)
   Genes: WP_020927753.1

2. 5-Dehydro-4-deoxy-D-glucarate hydro-lyase (decarboxylating), EC 4.2.1.41
   H+ + 5-Dehydro-4-deoxy-D-glucarate → H2O + CO2 + 2,5-Dioxopentanoate  (cytosol)
   Genes: WP_024068902.1

3. 5-Dehydro-4-deoxy-D-glucarate tartronate-semialdehyde-lyase, EC 4.1.2.20
   5-Dehydro-4-deoxy-D-glucarate ⇌ Pyruvate + Tartronate semialdehyde  (cytosol)
   Genes: garL

4. rxn02346, EC 4.1.2.20
   Pyruvate + Tartronate semialdehyde ⇌ 2-Dehydro-3-deoxy-D-glucarate  (cytosol)
   Genes: garL

5. 2-Dehydro-3-deoxy-L-arabinonate hydro-lyase, EC 4.2.1.141, 4.2.1.43
   2-Dehydro-3-deoxy-L-pentonate → H2O + 2,5-Dioxopentanoate  (cytosol)
   Genes: WP_053500915.1

Genes: WP_020927753.1, WP_024068902.1, garL, WP_053500915.1

Subsystem: Ascorbate and aldarate metabolism